blankName (kaist-sbml/BtaSBML2964): CoA synthesis
Organism: Homo sapiens
4 reactions and 2 genes.

1. Pantothenate Kinase, Mitochondrial (MAR01634), EC 2.7.1.33
   ATP + pantothenate → ADP + H+ + D-4-phosphopantothenate  (mitochondria)
   Genes: PANK2
   Evidence: PMID 11479594, 11923312, 12554685

2. Pyrophasphatase (Dephospho Coenzyme A, Extracellular) (MAR08204)
   H2O + dephospho-CoA → AMP + 2 H+ + phosphopantetheine  (extracellular)

3. Phosphatase, Extracellular (MAR08984)
   H2O + phosphopantetheine → Pi + pantetheine  (extracellular)

4. Phosphopantothenate-Cysteine Ligase (MAR11416), EC 3.1.3.4
   ATP + cysteine + D-4-phosphopantothenate → (R)-4-phosphopantothenoyl-cysteine + AMP + H+ + PPi  (cytosol)
   Genes: PPCS